One subsystem of Gut microbiome atlas model msp_0256, a genome-scale metabolic model of Bacteroides sp. CAG:462 & sp. Marseille-P3684 (metagenomic species pangenome msp_0256): 8 reactions.
The model file names no subsystems; reactions are grouped by the subsystem or pathway that their identifiers have in BiGG, VMH, KEGG or MetaCyc, so a group may be only a fragment of its pathway.

- ATP + Pyridoxal → ADP + Pyridoxal phosphate in the cytosol. ATP:pyridoxal 5'-phosphotransferase (EC 2.7.1.35), no gene assigned.
- NADPH + H+ + Pyridoxal → NADP + Pyridoxol in the cytosol. Pyridoxine:NADP+ 4-oxidoreductase (EC 1.1.1.65), no gene assigned.
- NAD + 4-Phosphoerythronate ⇌ NADH + H+ + 2-Oxo-3-hydroxy-4-phosphobutanoate in the cytosol. 4-phospho-D-erythronate:NAD+ 2-oxidoreductase (EC 1.1.1.290), no gene assigned.
- 2-Oxoglutarate + 4-(Phosphonooxy)-threonine ⇌ L-Glutamate + 2-Oxo-3-hydroxy-4-phosphobutanoate in the cytosol. O-Phospho-4-hydroxy-L-threonine:2-oxoglutarate aminotransferase (EC 2.6.1.52), no gene assigned.
- H2O + 4-(Phosphonooxy)-threonine → Phosphate + H+ + 4-Hydroxy-L-threonine in the cytosol. O-Phospho-4-hydroxy-L-threonine phospho-lyase (adding water) (EC 4.2.3.1), no gene assigned.
- NAD + 4-(Phosphonooxy)-threonine ⇌ NADH + H+ + 2-Amino-3-oxo-4-phosphonooxybutyrate in the cytosol. NAD-dependent threonine 4-phosphate dehydrogenase (EC 1.1.1.262), no gene assigned.
- H+ + 2-Amino-3-oxo-4-phosphonooxybutyrate → CO2 + 3-Amino-2-oxopropyl phosphate in the cytosol. rxn05116, no gene assigned.
- 1-deoxy-D-xylulose5-phosphate + 3-Amino-2-oxopropyl phosphate → 2 H2O + Phosphate + 2 H+ + Pyridoxine phosphate in the cytosol. pyridoxine 5'-phosphate synthase (EC 2.6.99.2), no gene assigned.

Subsystem: Vitamin B6 metabolism